A KEGG organism pathway
Organism: Wolbachia endosymbiont of Corcyra cephalonica (Prokaryotes > Bacteria > Alphaproteobacteria > Wolbachia)
The steps and any description are KEGG's general ones. This genome's genes are matched to them by orthology.

Reaction sequence 1
1. Acetyl-CoA + Oxaloacetate <=> Citrate. Citrate + CoA <=> Acetyl-CoA + H2O + Oxaloacetate (R00351, EC 2.3.3.1). Catalysed by citrate synthase: LOK48_03240.
2. Citrate => Isocitrate. Citrate <=> cis-Aconitate + H2O (R01325, EC 4.2.1.3). Catalysed by aconitate hydratase: acnA (LOK48_05505). Then: Isocitrate <=> cis-Aconitate + H2O (R01900, EC 4.2.1.3). Catalysed by aconitate hydratase: acnA. Alternatively: Citrate <=> Isocitrate (R01324, EC 4.2.1.3). Catalysed by aconitate hydratase: acnA.
3. Isocitrate => 2-Oxoglutarate. Isocitrate + NADP+ <=> Oxalosuccinate + NADPH + H+ (R01899, EC 1.1.1.42). Catalysed by isocitrate dehydrogenase: icd (LOK48_04755). Then: Oxalosuccinate <=> 2-Oxoglutarate + CO2 (R00268, EC 1.1.1.42). Catalysed by isocitrate dehydrogenase: icd. Alternatively: Isocitrate + NADP+ <=> 2-Oxoglutarate + CO2 + NADPH + H+ (R00267, EC 1.1.1.42). Catalysed by isocitrate dehydrogenase: icd.
4. 2-Oxoglutarate + Enzyme N6-(lipoyl)lysine => [Dihydrolipoyllysine-residue succinyltransferase] S-succinyldihydrolipoyllysine. 2-Oxoglutarate + Thiamin diphosphate <=> 3-Carboxy-1-hydroxypropyl-ThPP + CO2 (R00621, EC 1.2.4.2). Catalysed by 2-oxoglutarate dehydrogenase E1 component: LOK48_02690. Then: 3-Carboxy-1-hydroxypropyl-ThPP + Enzyme N6-(lipoyl)lysine <=> [Dihydrolipoyllysine-residue succinyltransferase] S-succinyldihydrolipoyllysine + Thiamin diphosphate (R03316, EC 1.2.4.2). Catalysed by 2-oxoglutarate dehydrogenase E1 component: LOK48_02690. Alternatively: 2-Oxoglutarate + Enzyme N6-(lipoyl)lysine <=> [Dihydrolipoyllysine-residue succinyltransferase] S-succinyldihydrolipoyllysine + CO2 (R01700, EC 1.2.4.2). Catalysed by 2-oxoglutarate dehydrogenase E1 component: LOK48_02690.
5. [Dihydrolipoyllysine-residue succinyltransferase] S-succinyldihydrolipoyllysine => Succinyl-CoA + Enzyme N6-(dihydrolipoyl)lysine. Succinyl-CoA + Enzyme N6-(dihydrolipoyl)lysine <=> CoA + [Dihydrolipoyllysine-residue succinyltransferase] S-succinyldihydrolipoyllysine (R02570, EC 2.3.1.61). Catalysed by 2-oxoglutarate dehydrogenase E2 component (dihydrolipoamide succinyltransferase): odhB (LOK48_00330).
6. Enzyme N6-(dihydrolipoyl)lysine => Enzyme N6-(lipoyl)lysine. Enzyme N6-(dihydrolipoyl)lysine + NAD+ <=> Enzyme N6-(lipoyl)lysine + NADH + H+ (R07618, EC 1.8.1.4). Catalysed by dihydrolipoyl dehydrogenase: lpdA (LOK48_00190), lpdA (LOK48_04955).
7. Succinyl-CoA <=> Succinate. ATP + Succinate + CoA <=> ADP + Orthophosphate + Succinyl-CoA (R00405, EC 6.2.1.5). Catalysed by succinyl-CoA synthetase alpha subunit: sucD (LOK48_03125); succinyl-CoA synthetase beta subunit: sucC (LOK48_03130).
8. Succinate <=> Fumarate. Quinone + Succinate <=> Hydroquinone + Fumarate (R02164, EC 1.3.5.1). Catalysed by succinate dehydrogenase flavoprotein subunit: sdhA (LOK48_02840); succinate dehydrogenase iron-sulfur subunit: LOK48_04590; succinate dehydrogenase cytochrome b subunit: sdhC (LOK48_05395); succinate dehydrogenase membrane anchor subunit: sdhD (LOK48_05400).
9. Fumarate <=> (S)-Malate. (S)-Malate <=> Fumarate + H2O (R01082, EC 4.2.1.2). Catalysed by fumarate hydratase, class II: fumC (LOK48_01015).
10. (S)-Malate <=> Oxaloacetate. (S)-Malate + NAD+ <=> Oxaloacetate + NADH + H+ (R00342, EC 1.1.1.37). Catalysed by malate dehydrogenase: mdh (LOK48_05150).

Reaction sequence 2
1. (S)-Malate <=> Pyruvate + CO2. (S)-Malate + NADP+ <=> Pyruvate + CO2 + NADPH + H+ (R00216, EC 1.1.1.40). Catalysed by malate dehydrogenase (oxaloacetate-decarboxylating)(NADP+): LOK48_01510.
2. Pyruvate => Phosphoenolpyruvate. ATP + Pyruvate + Orthophosphate <=> AMP + Phosphoenolpyruvate + Diphosphate (R00206, EC 2.7.9.1). Catalysed by pyruvate, orthophosphate dikinase: ppdK (LOK48_01545).

Reaction sequence 3 (genes listed for only part of it)
1. CO2 + D-Ribulose 1,5-bisphosphate => 3-Phospho-D-glycerate. Reaction R00024. No gene is listed for this step.
2. 3-Phospho-D-glycerate <=> 3-Phospho-D-glyceroyl phosphate. ATP + 3-Phospho-D-glycerate <=> ADP + 3-Phospho-D-glyceroyl phosphate (R01512, EC 2.7.2.3). Catalysed by phosphoglycerate kinase: LOK48_03490.
3. 3-Phospho-D-glyceroyl phosphate <=> D-Glyceraldehyde 3-phosphate. D-Glyceraldehyde 3-phosphate + Orthophosphate + NAD+ <=> 3-Phospho-D-glyceroyl phosphate + NADH + H+ (R01061, EC 1.2.1.12). Catalysed by glyceraldehyde 3-phosphate dehydrogenase (phosphorylating): gap (LOK48_00740).
4. D-Glyceraldehyde 3-phosphate <=> Glycerone phosphate (R01015, EC 5.3.1.1). Catalysed by triosephosphate isomerase (TIM): LOK48_02755.
5. D-Glyceraldehyde 3-phosphate + Glycerone phosphate <=> D-Fructose 1,6-bisphosphate. D-Fructose 1,6-bisphosphate <=> Glycerone phosphate + D-Glyceraldehyde 3-phosphate (R01068, EC 4.1.2.13). Catalysed by fructose-bisphosphate aldolase, class I: LOK48_05460.
6. D-Fructose 1,6-bisphosphate => D-Fructose 6-phosphate. D-Fructose 1,6-bisphosphate + H2O <=> D-Fructose 6-phosphate + Orthophosphate (R00762, EC 3.1.3.11). Catalysed by fructose-1,6-bisphosphatase II: glpX (LOK48_00285).
7. D-Fructose 6-phosphate + D-Glyceraldehyde 3-phosphate <=> D-Erythrose 4-phosphate + D-Xylulose 5-phosphate (R01067, EC 2.2.1.1). Catalysed by transketolase: tkt (LOK48_01085).
8. D-Erythrose 4-phosphate + Glycerone phosphate => Sedoheptulose 1,7-bisphosphate. Sedoheptulose 1,7-bisphosphate <=> Glycerone phosphate + D-Erythrose 4-phosphate (R01829, EC 4.1.2.13). Catalysed by fructose-bisphosphate aldolase, class I: LOK48_05460.
9. From the product of step 7: D-Erythrose 4-phosphate + D-Fructose 6-phosphate <=> Sedoheptulose 7-phosphate + D-Glyceraldehyde 3-phosphate. Sedoheptulose 7-phosphate + D-Glyceraldehyde 3-phosphate <=> D-Erythrose 4-phosphate + D-Fructose 6-phosphate (R08575, EC 2.2.1.2). Catalysed by transaldolase: fsa (LOK48_01765).
10. From the product of step 8: Sedoheptulose 1,7-bisphosphate => Sedoheptulose 7-phosphate. Reaction R01845. No gene is listed for this step.
11. Sedoheptulose 7-phosphate + D-Glyceraldehyde 3-phosphate <=> D-Ribose 5-phosphate + D-Xylulose 5-phosphate (R01641, EC 2.2.1.1). Catalysed by transketolase: tkt.
12. D-Ribose 5-phosphate <=> D-Ribulose 5-phosphate. Reaction R01056. No gene is listed for this step.
13. From the product of step 11: D-Xylulose 5-phosphate <=> D-Ribulose 5-phosphate. D-Ribulose 5-phosphate <=> D-Xylulose 5-phosphate (R01529, EC 5.1.3.1). Catalysed by ribulose-phosphate 3-epimerase: rpe (LOK48_03505).
14. D-Ribulose 5-phosphate => D-Ribulose 1,5-bisphosphate. Reaction R01523. No gene is listed for this step.

Reaction sequence 4 (genes listed for only part of it)
1. alpha-D-Glucose => alpha-D-Glucose 6-phosphate. Reaction R01786 or R02189 or R09085. No gene is listed for this step.
2. alpha-D-Glucose 6-phosphate <=> D-Fructose 6-phosphate. Reaction R13199. No gene is listed for this step.
3. D-Fructose 6-phosphate => D-Fructose 1,6-bisphosphate. Reaction R00756 or R05805. No gene is listed for this step.
4. D-Fructose 1,6-bisphosphate <=> Glycerone phosphate + D-Glyceraldehyde 3-phosphate. Reaction R01068 (LOK48_05460), as in step 5 of reaction sequence 3.
5. Glycerone phosphate <=> D-Glyceraldehyde 3-phosphate. Reaction R01015 (LOK48_02755), as in step 4 of reaction sequence 3.
6. D-Glyceraldehyde 3-phosphate <=> 3-Phospho-D-glyceroyl phosphate. Reaction R01061 (gap), as in step 3 of reaction sequence 3.
7. 3-Phospho-D-glyceroyl phosphate <=> 3-Phospho-D-glycerate. Reaction R01512 (LOK48_03490), as in step 2 of reaction sequence 3.
8. 3-Phospho-D-glycerate <=> 2-Phospho-D-glycerate. 2-Phospho-D-glycerate <=> 3-Phospho-D-glycerate (R01518, EC 5.4.2.12). Catalysed by 2,3-bisphosphoglycerate-independent phosphoglycerate mutase: gpmI (LOK48_04835).
9. 2-Phospho-D-glycerate <=> Phosphoenolpyruvate. 2-Phospho-D-glycerate <=> Phosphoenolpyruvate + H2O (R00658, EC 4.2.1.11). Catalysed by enolase 1/2/3: eno (LOK48_00955).
10. Phosphoenolpyruvate => Pyruvate. Reaction R00200. No gene is listed for this step.

Further reactions
* Propanoyl-CoA => (S)-Methylmalonyl-CoA. ATP + Propanoyl-CoA + HCO3- <=> ADP + Orthophosphate + (S)-Methylmalonyl-CoA (R01859, EC 6.4.1.3). Catalysed by propionyl-CoA carboxylase alpha subunit: LOK48_04415; propionyl-CoA carboxylase beta subunit: LOK48_04985.
* Glycine => L-Serine. 5,10-Methylenetetrahydrofolate + Glycine + H2O <=> Tetrahydrofolate + L-Serine (R00945, EC 2.1.2.1). Catalysed by glycine hydroxymethyltransferase: LOK48_03485.
* Glycine => Ammonia. Glycine + Tetrahydrofolate + NAD+ <=> 5,10-Methylenetetrahydrofolate + Ammonia + CO2 + NADH + H+ (R01221, EC 1.4.1.27). Catalysed by dihydrolipoyl dehydrogenase: lpdA.
* 10-Formyltetrahydrofolate => 5,10-Methenyltetrahydrofolate. 5,10-Methenyltetrahydrofolate + H2O <=> 10-Formyltetrahydrofolate + H+ (R01655, EC 3.5.4.9). Catalysed by methylenetetrahydrofolate dehydrogenase (NADP+) / methenyltetrahydrofolate cyclohydrolase: folD (LOK48_03920).
* 5,10-Methenyltetrahydrofolate => 5,10-Methylenetetrahydrofolate. 5,10-Methylenetetrahydrofolate + NADP+ <=> 5,10-Methenyltetrahydrofolate + NADPH (R01220, EC 1.5.1.5). Catalysed by methylenetetrahydrofolate dehydrogenase (NADP+) / methenyltetrahydrofolate cyclohydrolase: folD.
* Dihydrolipoylprotein => Lipoylprotein. Dihydrolipoylprotein + NAD+ <=> Lipoylprotein + NADH + H+ (R03815, EC 1.8.1.4). Catalysed by dihydrolipoyl dehydrogenase: lpdA.
* D-Ribose 5-phosphate <=> 5-Phospho-alpha-D-ribose 1-diphosphate. ATP + D-Ribose 5-phosphate <=> AMP + 5-Phospho-alpha-D-ribose 1-diphosphate (R01049, EC 2.7.6.1). Catalysed by ribose-phosphate pyrophosphokinase: LOK48_01065.
* (Z)-But-2-ene-1,2,3-tricarboxylate <=> (2S,3R)-3-Hydroxybutane-1,2,3-tricarboxylate. (2S,3R)-3-Hydroxybutane-1,2,3-tricarboxylate <=> (Z)-But-2-ene-1,2,3-tricarboxylate + H2O (R04425, EC 4.2.1.99). Catalysed by aconitate hydratase A / 2-methylisocitrate dehydratase: acnA.
* Pyruvate => Acetyl-CoA. Pyruvate + CoA + NAD+ <=> Acetyl-CoA + CO2 + NADH + H+ (R00209, EC 1.2.1.104). Catalysed by pyruvate dehydrogenase E1 component subunit alpha: pdhA (LOK48_00210); pyruvate dehydrogenase E1 component subunit beta: LOK48_01195; dihydrolipoyl dehydrogenase: lpdA; pyruvate dehydrogenase E2 component (dihydrolipoyllysine-residue acetyltransferase): LOK48_03710.
* 2-Oxoglutarate => Succinyl-CoA. 2-Oxoglutarate + CoA + NAD+ <=> Succinyl-CoA + CO2 + NADH + H+ (R08549, EC 1.2.1.105). Catalysed by 2-oxoglutarate dehydrogenase E1 component: LOK48_02690; dihydrolipoyl dehydrogenase: lpdA; 2-oxoglutarate dehydrogenase E2 component (dihydrolipoamide succinyltransferase): odhB.

Name of this pathway: Carbon metabolism - Wolbachia endosymbiont of Corcyra cephalonica
KEGG pathway wee01200
Class: Pathway map

Carbon metabolism is the most basic aspect of life. This map presents an overall view of central carbon metabolism, where the number of carbons is shown for each compound denoted by a circle, excluding a cofactor (CoA, CoM, THF, or THMPT) that is replaced by an asterisk. The map contains carbon utilization pathways of glycolysis (map00010), pentose phosphate pathway (map00030), and citrate cycle (map00020), and six known carbon fixation pathways (map00710 and map00720) as well as some pathways of methane metabolism (map00680). The six carbon fixation pathways are: (1) reductive pentose phosphate cycle (Calvin cycle) in plants and cyanobacteria that perform oxygenic photosynthesis, (2) reductive citrate cycle in photosynthetic green sulfur bacteria and some chemolithoautotrophs, (3) 3-hydroxypropionate bi-cycle in photosynthetic green nonsulfur bacteria, two variants of 4-hydroxybutyrate pathways in Crenarchaeota called (4) hydroxypropionate-hydroxybutyrate cycle and (5) dicarboxylate-hydroxybutyrate cycle, and (6) reductive acetyl-CoA pathway in methanogenic bacteria.

Modules complete in this genome
* Citrate cycle, first carbon oxidation, oxaloacetate => 2-oxoglutarate (M00010)
* Citrate cycle, second carbon oxidation, 2-oxoglutarate => oxaloacetate (M00011)
* PRPP biosynthesis, ribose-5P => PRPP (M00005)
* Citrate cycle (TCA cycle, Krebs cycle) (M00009)
* Pyruvate oxidation, pyruvate => acetyl-CoA (M00307)
* CAM (Crassulacean acid metabolism), light (M00169)
